Streptococcus_41 (cgj-tang/MAMBO_MCMC_run): Valine, leucine and isoleucine biosynthesis
Organism: an organism or community that the file does not name
9 reactions and 7 genes.
The model file names no subsystems; reactions are grouped by the subsystem or pathway that their identifiers have in BiGG, VMH, KEGG or MetaCyc, so a group may be only a fragment of its pathway.

1. 3-Carboxy-3-hydroxy-4-methylpentanoate 3-methyl-2-oxobutanoate-lyase, EC 2.3.3.13, 4.1.3.12
   H2O + Acetyl-CoA + 3-Methyl-2-oxobutanoate → CoA + H+ + 2-Isopropylmalate  (cytosol_0)
   Genes: kb|g.882.peg.979

2. 2-Isopropylmalate hydro-lyase, EC 4.2.1.33
   2-Isopropylmalate ⇌ H2O + 2-Isopropylmaleate  (cytosol_0)
   Genes: (kb|g.882.peg.630) or (kb|g.882.peg.447)

3. 3-Isopropylmalate hydro-lyase, EC 4.2.1.33
   3-Isopropylmalate ⇌ H2O + 2-Isopropylmaleate  (cytosol_0)
   Genes: (kb|g.882.peg.447) and (kb|g.882.peg.630)

4. 2 3 Dihydroxy 3 methylpentanoate hydro lyase, EC 4.2.1.9
   2,3-Dihydroxy-3-methylvalerate → H2O + 3MOP  (cytosol_0)
   Genes: (kb|g.882.peg.412) or (kb|g.882.peg.348)

5. 3-Isopropylmalate:NAD+ oxidoreductase, EC 1.1.1.85
   NAD + 3-Isopropylmalate ⇌ NADH + H+ + 2-isopropyl-3-oxosuccinate  (cytosol_0)
   Genes: kb|g.882.peg.663

6. 2-Oxo-4-methyl-3-carboxypentanoate decarboxylation
   H+ + 2-isopropyl-3-oxosuccinate → CO2 + 4MOP  (cytosol_0)
   Genes: unknown gene

7. 2 3 Dihydroxy 3 methylpentanoate NADP oxidoreductase, EC 1.1.1.86
   NADP + 2,3-Dihydroxy-3-methylvalerate ⇌ NADPH + H+ + (R)-3-Hydroxy-3-methyl-2-oxopentanoate  (cytosol_0)
   Genes: kb|g.882.peg.461

8. (S)-2-Aceto-2-hydroxybutanoate:NADP+ oxidoreductase (isomerizing), EC 1.1.1.86, 5.4.99.3
   2-Aceto-2-hydroxybutanoate ⇌ (R)-3-Hydroxy-3-methyl-2-oxopentanoate  (cytosol_0)
   Genes: kb|g.882.peg.461

9. 2 3 Dihydroxy 3 methylbutanoate NADP oxidoreductase, EC 1.1.1.86
   NADP + 2,3-Dihydroxy-isovalerate ⇌ NADPH + H+ + 2-Oxo-3-hydroxyisovalerate  (cytosol_0)
   Genes: kb|g.882.peg.461